Histidine metabolism in Limosilactobacillus reuteri subsp. reuteri JCM 1112 = DSM 20016
Subsystem of Lactobacillus reuteri DSM 20016 (Tjmoutinho/Lactobacillus), a genome-scale metabolic model of Limosilactobacillus reuteri subsp. reuteri JCM 1112 = DSM 20016. It holds 5 reactions and 5 genes.
The model file names no subsystems; reactions are grouped by the subsystem or pathway that their identifiers have in BiGG, VMH, KEGG or MetaCyc, so a group may be only a fragment of its pathway.

reaction | equation | compartment | EC | gene rule | PMID
beta-Alanyl-N(pai)-methyl-L-histidine hydrolase | H2O + Anserine ⇌ beta-Alanine + 1-Methylhistidine | cytosol | 3.4.13.20, 3.4.13.5 | 557436_._4_._peg_._564 | -
N-Formyl-L-aspartate amidohydrolase | H2O + N-Formyl-L-aspartate ⇌ L-Aspartate + Formate | cytosol | 3.5.1.15, 3.5.1.8 | 557436_._4_._peg_._163 | -
N-Formimino-L-glutamate formiminohydrolase | L-Glutamate + Formamide → H2O + N-Formimino-L-glutamate | cytosol | 3.5.3.8 | 557436_._4_._peg_._150 | -
5-Formiminotetrahydrofolate:L-glutamate N-formiminotransferase | L-Glutamate + 5-Formiminotetrahydrofolate ⇌ Tetrahydrofolate + N-Formimino-L-glutamate | cytosol | 2.1.2.5 | 557436_._4_._peg_._1183 | -
D-erythro-1-(Imidazol-4-yl)glycerol 3-phosphate hydro-lyase | D-erythro-imidazol-glycerol-phosphate → H2O + imidazole acetol-phosphate | cytosol | 4.2.1.19 | 557436_._4_._peg_._1569 | -

Genes: 557436_._4_._peg_._564, 557436_._4_._peg_._163, 557436_._4_._peg_._150, 557436_._4_._peg_._1569, 557436_._4_._peg_._1183